Pathway: Metabolic pathways - Natronomonas pharaonis (part 2 of 5)
KEGG pathway nph01100
Organism: Natronomonas pharaonis (Prokaryotes > Archaea > Methanobacteriota > Natronomonas)
Projected from a reference pathway through KEGG orthologs, so not all of it need apply to this organism.

## Ornithine biosynthesis, mediated by LysW, glutamate => ornithine (module M00763, complete in this genome)
(4) LysW-L-glutamate 5-semialdehyde <=> LysW-L-ornithine. LysW-L-glutamate 5-semialdehyde + L-Glutamate <=> LysW-L-ornithine + 2-Oxoglutarate (R10932, EC 2.6.1.-). Catalysed by [amino-group carrier protein]-gamma-(L-lysyl/L-ornithyl)-L-glutamate aminotransferase: argD (NP_5264A).
(5) LysW-L-ornithine <=> L-Ornithine. LysW-L-ornithine + H2O <=> L-Ornithine + alpha-Aminoadipate carrier protein LysW (R10933, EC 3.5.1.132). Catalysed by [amino group carrier protein]-lysine/ornithine hydrolase: argE (NP_5266A).

## Molybdenum cofactor biosynthesis, GTP => molybdenum cofactor (module M00880, complete in this genome)
(1) GTP <=> (8S)-3',8-Cyclo-7,8-dihydroguanosine 5'-triphosphate. GTP + S-Adenosyl-L-methionine + Reduced acceptor <=> (8S)-3',8-Cyclo-7,8-dihydroguanosine 5'-triphosphate + 5'-Deoxyadenosine + L-Methionine + Acceptor (R09394, EC 4.1.99.22). Catalysed by GTP 3',8-cyclase: moaA (NP_2822A).
(2) (8S)-3',8-Cyclo-7,8-dihydroguanosine 5'-triphosphate <=> Precursor Z. (8S)-3',8-Cyclo-7,8-dihydroguanosine 5'-triphosphate + H2O <=> Precursor Z + Diphosphate (R11372, EC 4.6.1.17). Catalysed by cyclic pyranopterin monophosphate synthase: moaC (NP_3746A).
(3) Precursor Z <=> Molybdopterin. Precursor Z + 2 Thiocarboxy-[sulfur-carrier protein] <=> Molybdopterin + 2 Sulfur-carrier protein (R09395, EC 2.8.1.12). Catalysed by molybdopterin synthase catalytic subunit: moaE (NP_2274A).
(4) Molybdopterin <=> Adenylated molybdopterin. ATP + Molybdopterin <=> Diphosphate + Adenylated molybdopterin (R09726, EC 2.7.7.75). Catalysed by molybdopterin adenylyltransferase: moaB2 (NP_1040A), moaB1 (NP_4814A).
(5) Adenylated molybdopterin <=> Molybdoenzyme molybdenum cofactor. Adenylated molybdopterin + Molybdate <=> Molybdoenzyme molybdenum cofactor + AMP + H2O (R09735, EC 2.10.1.1). Catalysed by molybdopterin molybdotransferase: moeA1 (NP_1440A), moeA2 (NP_1442A).

## Biotin biosynthesis, BioU pathway, pimeloyl-ACP/CoA => biotin (module M00950, complete in this genome)
(1) Pimeloyl-[acyl-carrier protein] <=> 8-Amino-7-oxononanoate. Pimeloyl-[acyl-carrier protein] + L-Alanine <=> 8-Amino-7-oxononanoate + Acyl-carrier protein + CO2 (R10124, EC 2.3.1.47). Catalysed by 8-amino-7-oxononanoate synthase: bioF (NP_4232A).
(2) New starting compound: Pimeloyl-CoA <=> 8-Amino-7-oxononanoate. Pimeloyl-CoA + L-Alanine <=> 8-Amino-7-oxononanoate + CoA + CO2 (R03210, EC 2.3.1.47). Catalysed by 8-amino-7-oxononanoate synthase: bioF.
(3) 8-Amino-7-oxononanoate <=> 8-Amino-7-(carboxyamino)nonanoate. 8-Amino-7-oxononanoate + Protein lysine + CO2 <=> 8-Amino-7-(carboxyamino)nonanoate + [Protein]-(S)-2-amino-6-oxohexanoate (R12935, EC 2.6.1.121). Catalysed by 8-amino-7-oxononanoate carboxylating dehydrogenase: NP_4234A.
(4) 8-Amino-7-(carboxyamino)nonanoate <=> Dethiobiotin. 8-Amino-7-(carboxyamino)nonanoate + ATP <=> Dethiobiotin + ADP + Orthophosphate (R12934, EC 6.3.3.3). Catalysed by dethiobiotin synthetase: bioD (NP_4230A).
(5) Dethiobiotin <=> Biotin. Dethiobiotin + Sulfur donor + 2 S-Adenosyl-L-methionine + 2 e- + 2 H+ <=> Biotin + 2 L-Methionine + 2 5'-Deoxyadenosine (R01078, EC 2.8.1.6). Catalysed by biotin synthase: bioB (NP_4236A).

## Thiamine biosynthesis, archaea, AIR (+ NAD+) => TMP/TPP (module M00896, complete in this genome)
(1) Glycine + NAD+ <=> ADP-5-ethyl-4-methylthiazole-2-carboxylate. NAD+ + Glycine + Hydrogen sulfide <=> Nicotinamide + ADP-5-ethyl-4-methylthiazole-2-carboxylate + 3 H2O (R12026, EC 2.4.2.59). Catalysed by sulfide-dependent adenosine diphosphate thiazole synthase: thi4 (NP_5174A).
(2) ADP-5-ethyl-4-methylthiazole-2-carboxylate <=> 2-(2-Carboxy-4-methylthiazol-5-yl)ethyl phosphate. Reaction R10711. No gene is listed for this step.
(3) New starting compound: Aminoimidazole ribotide <=> 4-Amino-2-methyl-5-(phosphooxymethyl)pyrimidine. Aminoimidazole ribotide + S-Adenosyl-L-methionine <=> 4-Amino-2-methyl-5-(phosphooxymethyl)pyrimidine + 5'-Deoxyadenosine + L-Methionine + Formate + CO (R03472, EC 4.1.99.17). Catalysed by phosphomethylpyrimidine synthase: thiC (NP_2210A).
(4) 4-Amino-2-methyl-5-(phosphooxymethyl)pyrimidine <=> 4-Amino-5-hydroxymethyl-2-methylpyrimidine diphosphate. ATP + 4-Amino-2-methyl-5-(phosphooxymethyl)pyrimidine <=> ADP + 4-Amino-5-hydroxymethyl-2-methylpyrimidine diphosphate (R04509, EC 2.7.4.7). Catalysed by hydroxymethylpyrimidine kinase / phosphomethylpyrimidine kinase / thiamine-phosphate diphosphorylase: thiDN (NP_0546A).
(5) 4-Amino-5-hydroxymethyl-2-methylpyrimidine diphosphate + 2-(2-Carboxy-4-methylthiazol-5-yl)ethyl phosphate <=> Thiamin monophosphate. 4-Amino-5-hydroxymethyl-2-methylpyrimidine diphosphate + 2-(2-Carboxy-4-methylthiazol-5-yl)ethyl phosphate <=> Thiamin monophosphate + Diphosphate + CO2 (R10712, EC 2.5.1.3). Catalysed by thiamine-phosphate pyrophosphorylase: thiE (NP_4054A); hydroxymethylpyrimidine kinase / phosphomethylpyrimidine kinase / thiamine-phosphate diphosphorylase: thiDN.
(6) Thiamin monophosphate <=> Thiamin diphosphate. ATP + Thiamin monophosphate <=> ADP + Thiamin diphosphate (R00617, EC 2.7.4.16). Catalysed by thiamine-monophosphate kinase: thiL (NP_2280A).

## Adenine ribonucleotide biosynthesis, IMP => ADP,ATP (module M00049, complete in this genome)
(1) IMP <=> N6-(1,2-Dicarboxyethyl)-AMP. GTP + IMP + L-Aspartate <=> GDP + Orthophosphate + N6-(1,2-Dicarboxyethyl)-AMP (R01135, EC 6.3.4.4). Catalysed by adenylosuccinate synthase: purA (NP_1530A).
(2) N6-(1,2-Dicarboxyethyl)-AMP <=> AMP. N6-(1,2-Dicarboxyethyl)-AMP <=> Fumarate + AMP (R01083, EC 4.3.2.2). Catalysed by adenylosuccinate lyase: purB.
(3) AMP <=> ADP. ATP + AMP <=> 2 ADP (R00127, EC 2.7.4.3). Catalysed by adenylate kinase: adk1 (NP_4910A); adenylate kinase: adk2 (NP_2142A).
(4) ADP <=> ATP. ATP + NDP <=> ADP + Nucleoside triphosphate (R00331, EC 2.7.4.6). Catalysed by nucleoside-diphosphate kinase: ndk.

## Isoleucine biosynthesis, pyruvate => 2-oxobutanoate (module M00535, complete in this genome)
(1) Pyruvate <=> (R)-2-Methylmalate. Acetyl-CoA + Pyruvate + H2O <=> (R)-2-Methylmalate + CoA (R07399, EC 2.3.3.21). Catalysed by (R)-citramalate synthase: leuA2 (NP_0624A).
(2) (R)-2-Methylmalate <=> 2-Methylmaleate. (R)-2-Methylmalate <=> 2-Methylmaleate + H2O (R03896, EC 4.2.1.35). Catalysed by 3-isopropylmalate/(R)-2-methylmalate dehydratase large subunit: leuC (NP_2194A); 3-isopropylmalate/(R)-2-methylmalate dehydratase small subunit: leuD (NP_2192A).
(3) 2-Methylmaleate <=> D-erythro-3-Methylmalate. 2-Methylmaleate + H2O <=> D-erythro-3-Methylmalate (R03898, EC 4.2.1.35). Catalysed by 3-isopropylmalate/(R)-2-methylmalate dehydratase large subunit: leuC; 3-isopropylmalate/(R)-2-methylmalate dehydratase small subunit: leuD.
(4) D-erythro-3-Methylmalate <=> 2-Oxobutanoate. 2-Oxobutanoate + CO2 + NADH + H+ <=> D-erythro-3-Methylmalate + NAD+ (R00994, EC 1.1.1.85). Catalysed by 3-isopropylmalate dehydrogenase: leuB (NP_2190A).

## Glycine cleavage system (module M00621, complete in this genome)
(1) Glycine + Lipoylprotein <=> [Protein]-S8-aminomethyldihydrolipoyllysine + CO2 (R03425, EC 1.4.4.2). Catalysed by glycine cleavage system P protein (glycine dehydrogenase) subunit 1: gcvP1 (NP_4596A); glycine cleavage system P protein (glycine dehydrogenase) subunit 2: gcvP2 (NP_4594A).
(2) [Protein]-S8-aminomethyldihydrolipoyllysine + Tetrahydrofolate <=> Dihydrolipoylprotein + 5,10-Methylenetetrahydrofolate + Ammonia (R04125, EC 2.1.2.10). Catalysed by glycine cleavage system T protein (aminomethyltransferase): gcvT2 (NP_0436A), gcvT1 (NP_4774A).
(3) Dihydrolipoylprotein <=> Lipoylprotein. Dihydrolipoylprotein + NAD+ <=> Lipoylprotein + NADH + H+ (R03815, EC 1.8.1.4). Catalysed by dihydrolipoyl dehydrogenase: lpdA.
(4) From the substrate of step 2: Glycine + Tetrahydrofolate <=> Ammonia + 5,10-Methylenetetrahydrofolate. Glycine + Tetrahydrofolate + NAD+ <=> 5,10-Methylenetetrahydrofolate + Ammonia + CO2 + NADH + H+ (R01221, EC 1.4.1.27). Catalysed by glycine cleavage system P protein (glycine dehydrogenase) subunit 1: gcvP1; glycine cleavage system P protein (glycine dehydrogenase) subunit 2: gcvP2; dihydrolipoyl dehydrogenase: lpdA; glycine cleavage system T protein (aminomethyltransferase): gcvT2, gcvT1; glycine cleavage system H protein: gcvH (NP_4772A).

## Heme biosynthesis, archaea, siroheme => heme (module M00847, complete in this genome)
(1) Siroheme <=> 12,18-Didecarboxysiroheme. Siroheme <=> 12,18-Didecarboxysiroheme + 2 CO2 (R12000, EC 4.1.1.111). Catalysed by siroheme decarboxylase: ahbA (NP_3064A), ahbB (NP_4498A).
(2) 12,18-Didecarboxysiroheme <=> Fe-coproporphyrin III (R12001). Catalysed by Fe-coproporphyrin III synthase: ahbC (NP_1542A).
(3) Fe-coproporphyrin III <=> Heme. Fe-coproporphyrin III + 2 S-Adenosyl-L-methionine <=> Heme + 2 CO2 + 2 5'-Deoxyadenosine + 2 L-Methionine (R12002, EC 1.3.98.6). Catalysed by AdoMet-dependent heme synthase: ahbD (NP_1546A). Alternatively: Fe-coproporphyrin III + 2 Hydrogen peroxide <=> Heme + 2 CO2 + 4 H2O (R11522, EC 1.3.98.5). Catalysed by hydrogen peroxide-dependent heme synthase: hemQ (NP_2262A).

## UDP-GlcNAc biosynthesis, prokaryotes, Fru-6P => UDP-GlcNAc (module M00909, complete in this genome)
(1) D-Fructose 6-phosphate <=> D-Glucosamine 6-phosphate. L-Glutamine + D-Fructose 6-phosphate <=> L-Glutamate + D-Glucosamine 6-phosphate (R00768, EC 2.6.1.16). Catalysed by glutamine---fructose-6-phosphate transaminase (isomerizing): glmS2 (NP_2384A), glmS1 (NP_4654A).
(2) D-Glucosamine 6-phosphate <=> alpha-D-Glucosamine 1-phosphate. alpha-D-Glucosamine 1-phosphate <=> D-Glucosamine 6-phosphate (R02060, EC 5.4.2.10). Catalysed by phosphoglucosamine mutase: pmm1 (NP_4660A).
(3) alpha-D-Glucosamine 1-phosphate <=> N-Acetyl-alpha-D-glucosamine 1-phosphate. Acetyl-CoA + alpha-D-Glucosamine 1-phosphate <=> CoA + N-Acetyl-alpha-D-glucosamine 1-phosphate (R05332, EC 2.3.1.157). Catalysed by UDP-N-acetylglucosamine diphosphorylase / glucose-1-phosphate thymidylyltransferase / UDP-N-acetylgalactosamine diphosphorylase / glucosamine-1-phosphate N-acetyltransferase / galactosamine-1-phosphate N-acetyltransferase: graD6 (NP_4276A), graD2 (NP_4656A).
(4) N-Acetyl-alpha-D-glucosamine 1-phosphate <=> UDP-N-acetyl-alpha-D-glucosamine. UTP + N-Acetyl-alpha-D-glucosamine 1-phosphate <=> Diphosphate + UDP-N-acetyl-alpha-D-glucosamine (R00416, EC 2.7.7.23). Catalysed by UDP-N-acetylglucosamine diphosphorylase / glucose-1-phosphate thymidylyltransferase / UDP-N-acetylgalactosamine diphosphorylase / glucosamine-1-phosphate N-acetyltransferase / galactosamine-1-phosphate N-acetyltransferase: graD6, graD2.

## Thiamine salvage pathway, HMP/HET => TMP (module M00899, complete in this genome)
(1) 5-(2-Hydroxyethyl)-4-methylthiazole <=> 4-Methyl-5-(2-phosphooxyethyl)thiazole. ATP + 5-(2-Hydroxyethyl)-4-methylthiazole <=> ADP + 4-Methyl-5-(2-phosphooxyethyl)thiazole (R04448, EC 2.7.1.50). Catalysed by hydroxyethylthiazole kinase: thiM (NP_4052A).
(2) New starting compound: 4-Amino-5-hydroxymethyl-2-methylpyrimidine <=> 4-Amino-2-methyl-5-(phosphooxymethyl)pyrimidine. ATP + 4-Amino-5-hydroxymethyl-2-methylpyrimidine <=> ADP + 4-Amino-2-methyl-5-(phosphooxymethyl)pyrimidine (R03471, EC 2.7.1.49). Catalysed by hydroxymethylpyrimidine kinase / phosphomethylpyrimidine kinase / thiamine-phosphate diphosphorylase: thiDN.
(3) 4-Amino-2-methyl-5-(phosphooxymethyl)pyrimidine <=> 4-Amino-5-hydroxymethyl-2-methylpyrimidine diphosphate. Reaction R04509 (thiDN), as in step 4 of module M00896.
(4) 4-Amino-5-hydroxymethyl-2-methylpyrimidine diphosphate + 4-Methyl-5-(2-phosphooxyethyl)thiazole <=> Thiamin monophosphate. 4-Amino-5-hydroxymethyl-2-methylpyrimidine diphosphate + 4-Methyl-5-(2-phosphooxyethyl)thiazole <=> Diphosphate + Thiamin monophosphate (R03223, EC 2.5.1.3). Catalysed by thiamine-phosphate pyrophosphorylase: thiE; hydroxymethylpyrimidine kinase / phosphomethylpyrimidine kinase / thiamine-phosphate diphosphorylase: thiDN.

## C10-C20 isoprenoid biosynthesis, bacteria (module M00364, complete in this genome)
(1) Dimethylallyl diphosphate + Isopentenyl diphosphate <=> Geranyl diphosphate. Dimethylallyl diphosphate + Isopentenyl diphosphate <=> Diphosphate + Geranyl diphosphate (R01658, EC 2.5.1.1). Catalysed by geranylgeranyl diphosphate synthase, type I: idsA2 (NP_0604A), idsA3 (NP_3696A), idsA1 (NP_4556A).
(2) Geranyl diphosphate + Isopentenyl diphosphate <=> trans,trans-Farnesyl diphosphate. Geranyl diphosphate + Isopentenyl diphosphate <=> Diphosphate + trans,trans-Farnesyl diphosphate (R02003, EC 2.5.1.10). Catalysed by geranylgeranyl diphosphate synthase, type I: idsA2, idsA3, idsA1.
(3) trans,trans-Farnesyl diphosphate + Isopentenyl diphosphate <=> Geranylgeranyl diphosphate. trans,trans-Farnesyl diphosphate + Isopentenyl diphosphate <=> Diphosphate + Geranylgeranyl diphosphate (R02061, EC 2.5.1.29). Catalysed by geranylgeranyl diphosphate synthase, type I: idsA2, idsA3, idsA1.

## Proline biosynthesis, glutamate => proline (module M00015, complete in this genome)
(1) L-Glutamate <=> L-Glutamyl 5-phosphate. ATP + L-Glutamate <=> ADP + L-Glutamyl 5-phosphate (R00239, EC 2.7.2.11). Catalysed by glutamate 5-kinase: proB (NP_3976A).
(2) L-Glutamyl 5-phosphate <=> L-Glutamate 5-semialdehyde. L-Glutamate 5-semialdehyde + Orthophosphate + NADP+ <=> L-Glutamyl 5-phosphate + NADPH + H+ (R03313, EC 1.2.1.41). Catalysed by glutamate-5-semialdehyde dehydrogenase: proA (NP_3978A).
(3) L-Glutamate 5-semialdehyde <=> (S)-1-Pyrroline-5-carboxylate. L-Glutamate 5-semialdehyde <=> (S)-1-Pyrroline-5-carboxylate + H2O (R03314). Non-enzymatic.
(4) (S)-1-Pyrroline-5-carboxylate <=> L-Proline. L-Proline + NADP+ <=> (S)-1-Pyrroline-5-carboxylate + NADPH + H+ (R01251, EC 1.5.1.2). Catalysed by pyrroline-5-carboxylate reductase: proC (NP_3974A).

## Propanoyl-CoA metabolism, propanoyl-CoA => succinyl-CoA (module M00741, complete in this genome)
(1) Propanoyl-CoA <=> (S)-Methylmalonyl-CoA. ATP + Propanoyl-CoA + HCO3- <=> ADP + Orthophosphate + (S)-Methylmalonyl-CoA (R01859, EC 6.4.1.3). Catalysed by acetyl-CoA/propionyl-CoA/long-chain acyl-CoA carboxylase, biotin carboxylase, biotin carboxyl carrier protein: pccA1 (NP_4252A), pccA2 (NP_4368A); acetyl-CoA/propionyl-CoA carboxylase carboxyl transferase subunit: pccB2 (NP_4364A); acetyl-CoA/propionyl-CoA carboxylase, PccX subunit: pccX (NP_4366A).
(2) (S)-Methylmalonyl-CoA <=> (R)-Methylmalonyl-CoA. (R)-Methylmalonyl-CoA <=> (S)-Methylmalonyl-CoA (R02765, EC 5.1.99.1). Catalysed by methylmalonyl-CoA/ethylmalonyl-CoA epimerase: mce (NP_1228A).
(3) (R)-Methylmalonyl-CoA <=> Succinyl-CoA (R00833, EC 5.4.99.2). Catalysed by methylmalonyl-CoA mutase, N-terminal domain: mmcA2 (NP_1226A), mmcA1 (NP_2320A); methylmalonyl-CoA mutase, C-terminal domain: mmcB (NP_2710A).

## Pyruvate oxidation, pyruvate => acetyl-CoA (module M00307, complete in this genome)
(1) Pyruvate + Thiamin diphosphate => 2-(alpha-Hydroxyethyl)thiamine diphosphate. Pyruvate + Thiamin diphosphate <=> 2-(alpha-Hydroxyethyl)thiamine diphosphate + CO2 (R00014, EC 1.2.4.1, 2.2.1.6). Catalysed by pyruvate dehydrogenase E1 component subunit alpha: oxdhA1 (NP_0560A), oxdhA2 (NP_2542A); pyruvate dehydrogenase E1 component subunit beta: oxdhB (NP_0558A); acetolactate synthase I/II/III large subunit: ilvB1; acetolactate synthase I/III small subunit: ilvN.
(2) 2-(alpha-Hydroxyethyl)thiamine diphosphate + Enzyme N6-(lipoyl)lysine <=> [Dihydrolipoyllysine-residue acetyltransferase] S-acetyldihydrolipoyllysine + Thiamin diphosphate (R03270, EC 1.2.4.1). Catalysed by pyruvate dehydrogenase E1 component subunit alpha: oxdhA1, oxdhA2; pyruvate dehydrogenase E1 component subunit beta: oxdhB.
(3) [Dihydrolipoyllysine-residue acetyltransferase] S-acetyldihydrolipoyllysine => Acetyl-CoA + Enzyme N6-(dihydrolipoyl)lysine. Acetyl-CoA + Enzyme N6-(dihydrolipoyl)lysine <=> CoA + [Dihydrolipoyllysine-residue acetyltransferase] S-acetyldihydrolipoyllysine (R02569, EC 2.3.1.12). Catalysed by pyruvate dehydrogenase E2 component (dihydrolipoyllysine-residue acetyltransferase): dsa (NP_0556A).
* Alternative to steps 1-3: Pyruvate <=> Acetyl-CoA. Pyruvate + CoA + NAD+ <=> Acetyl-CoA + CO2 + NADH + H+ (R00209, EC 1.2.1.104). Catalysed by pyruvate dehydrogenase E1 component subunit alpha: oxdhA1, oxdhA2; pyruvate dehydrogenase E1 component subunit beta: oxdhB; dihydrolipoyl dehydrogenase: lpdA; pyruvate dehydrogenase E2 component (dihydrolipoyllysine-residue acetyltransferase): dsa. Alternatively: 2 Reduced ferredoxin + Acetyl-CoA + CO2 + 2 H+ <=> 2 Oxidized ferredoxin + Pyruvate + CoA (R01196, EC 1.2.7.1, 1.2.7.11). Catalysed by pyruvate ferredoxin oxidoreductase alpha subunit: porA (NP_4046A); pyruvate ferredoxin oxidoreductase beta subunit: porB (NP_4044A); 2-oxoglutarate/2-oxoacid ferredoxin oxidoreductase subunit alpha: korA; 2-oxoglutarate/2-oxoacid ferredoxin oxidoreductase subunit beta: korB1, korB2.
(4) Enzyme N6-(dihydrolipoyl)lysine <=> Enzyme N6-(lipoyl)lysine. Reaction R07618 (lpdA), as in step 6 of module M00009.

## Arginine biosynthesis, ornithine => arginine (module M00844, complete in this genome)
(1) Carbamoyl phosphate + L-Ornithine <=> L-Citrulline. Carbamoyl phosphate + L-Ornithine <=> Orthophosphate + L-Citrulline (R01398, EC 2.1.3.3). Catalysed by ornithine carbamoyltransferase: argF (NP_5268A).
(2) L-Citrulline + L-Aspartate <=> N-(L-Arginino)succinate. ATP + L-Citrulline + L-Aspartate <=> AMP + Diphosphate + N-(L-Arginino)succinate (R01954, EC 6.3.4.5). Catalysed by argininosuccinate synthase: argG (NP_5252A).
(3) N-(L-Arginino)succinate <=> L-Arginine + Fumarate. N-(L-Arginino)succinate <=> Fumarate + L-Arginine (R01086, EC 4.3.2.1). Catalysed by argininosuccinate lyase: argH (NP_5254A).

## Cysteine biosynthesis, serine => cysteine (module M00021, complete in this genome)
(1) L-Serine <=> O-Acetyl-L-serine. L-Serine + Acetyl-CoA <=> O-Acetyl-L-serine + CoA (R00586, EC 2.3.1.30). Catalysed by serine O-acetyltransferase: cysE (NP_4172A).
(2) O-Acetyl-L-serine + Hydrogen sulfide <=> L-Cysteine. O-Acetyl-L-serine + Hydrogen sulfide <=> L-Cysteine + Acetate (R00897, EC 2.5.1.47). Catalysed by cysteine synthase: cysK2 (NP_3116A).

## Assimilatory nitrate reduction, nitrate => ammonia (module M00531, complete in this genome)
(1) Nitrate <=> Nitrite. Nitrite + Acceptor + H2O <=> Nitrate + Reduced acceptor (R00798, EC 1.7.99.-). Catalysed by nitrate reductase / nitrite oxidoreductase, beta subunit: NP_2584A; assimilatory nitrate reductase catalytic subunit: nasA1 (NP_4226A).
(2) Nitrite <=> Ammonia. Ammonia + 2 H2O + 6 Oxidized ferredoxin <=> Nitrite + 6 Reduced ferredoxin + 6 H+ (R00790, EC 1.7.7.1). Catalysed by ferredoxin-nitrite reductase: nirA2 (NP_1146A), nasD (NP_4224A).

## beta-Oxidation (module M00087, partly present)
(1) Palmitoyl-CoA <=> trans-Hexadec-2-enoyl-CoA. Palmitoyl-CoA + FAD <=> trans-Hexadec-2-enoyl-CoA + FADH2 (R01279, EC 1.3.8.7). Catalysed by acyl-CoA dehydrogenase: acd11 (NP_1754A), acd6 (NP_3004A), acd3 (NP_3460A), acd12 (NP_4214A), acd4 (NP_4254A).
(2) trans-Hexadec-2-enoyl-CoA <=> (S)-3-Hydroxyhexadecanoyl-CoA. Reaction R04738. No gene is listed for this step.
(3) (S)-3-Hydroxyhexadecanoyl-CoA <=> 3-Oxopalmitoyl-CoA. Reaction R04737. No gene is listed for this step.
(4) 3-Oxopalmitoyl-CoA <=> Tetradecanoyl-CoA + Acetyl-CoA. Tetradecanoyl-CoA + Acetyl-CoA <=> CoA + 3-Oxopalmitoyl-CoA (R03991, EC 2.3.1.16). Catalysed by acetyl-CoA acyltransferase: acaB6, acaB2, acaB5.
(5) Tetradecanoyl-CoA <=> trans-Tetradec-2-enoyl-CoA. Tetradecanoyl-CoA + FAD <=> trans-Tetradec-2-enoyl-CoA + FADH2 (R03990, EC 1.3.8.7). Catalysed by acyl-CoA dehydrogenase: acd11, acd6, acd3, acd12, acd4.
(6) trans-Tetradec-2-enoyl-CoA <=> (S)-3-Hydroxytetradecanoyl-CoA. Reaction R04740. No gene is listed for this step.
(7) (S)-3-Hydroxytetradecanoyl-CoA <=> 3-Oxotetradecanoyl-CoA. Reaction R04739. No gene is listed for this step.
(8) 3-Oxotetradecanoyl-CoA <=> Lauroyl-CoA + Acetyl-CoA. Lauroyl-CoA + Acetyl-CoA <=> CoA + 3-Oxotetradecanoyl-CoA (R03858, EC 2.3.1.16). Catalysed by acetyl-CoA acyltransferase: acaB6, acaB2, acaB5.
(9) Lauroyl-CoA <=> 2-trans-Dodecenoyl-CoA. Lauroyl-CoA + FAD <=> 2-trans-Dodecenoyl-CoA + FADH2 (R03857, EC 1.3.8.7). Catalysed by acyl-CoA dehydrogenase: acd11, acd6, acd3, acd12, acd4.
(10) 2-trans-Dodecenoyl-CoA <=> (S)-3-Hydroxydodecanoyl-CoA. Reaction R04170. No gene is listed for this step.
(11) (S)-3-Hydroxydodecanoyl-CoA <=> 3-Oxododecanoyl-CoA. Reaction R04741. No gene is listed for this step.
(12) 3-Oxododecanoyl-CoA <=> Decanoyl-CoA + Acetyl-CoA. Decanoyl-CoA + Acetyl-CoA <=> CoA + 3-Oxododecanoyl-CoA (R04742, EC 2.3.1.16). Catalysed by acetyl-CoA acyltransferase: acaB6, acaB2, acaB5.
(13) Decanoyl-CoA <=> trans-Dec-2-enoyl-CoA. Decanoyl-CoA + FAD <=> trans-Dec-2-enoyl-CoA + FADH2 (R04754, EC 1.3.8.7). Catalysed by acyl-CoA dehydrogenase: acd11, acd6, acd3, acd12, acd4.
(14) trans-Dec-2-enoyl-CoA <=> (S)-Hydroxydecanoyl-CoA. Reaction R04744. No gene is listed for this step.
(15) (S)-Hydroxydecanoyl-CoA <=> 3-Oxodecanoyl-CoA. Reaction R04743. No gene is listed for this step.
(16) 3-Oxodecanoyl-CoA <=> Octanoyl-CoA + Acetyl-CoA. Octanoyl-CoA + Acetyl-CoA <=> CoA + 3-Oxodecanoyl-CoA (R03778, EC 2.3.1.16). Catalysed by acetyl-CoA acyltransferase: acaB6, acaB2, acaB5.
(17) Octanoyl-CoA <=> trans-Oct-2-enoyl-CoA. Octanoyl-CoA + FAD <=> trans-Oct-2-enoyl-CoA + FADH2 (R03777, EC 1.3.8.7). Catalysed by acyl-CoA dehydrogenase: acd11, acd6, acd3, acd12, acd4.
(18) trans-Oct-2-enoyl-CoA <=> (S)-3-Hydroxyoctanoyl-CoA. Reaction R04746. No gene is listed for this step.
(19) (S)-3-Hydroxyoctanoyl-CoA <=> 3-Oxooctanoyl-CoA. Reaction R04745. No gene is listed for this step.
(20) 3-Oxooctanoyl-CoA <=> Hexanoyl-CoA + Acetyl-CoA. Hexanoyl-CoA + Acetyl-CoA <=> CoA + 3-Oxooctanoyl-CoA (R04747, EC 2.3.1.16). Catalysed by acetyl-CoA acyltransferase: acaB6, acaB2, acaB5.
(21) Hexanoyl-CoA <=> trans-Hex-2-enoyl-CoA. Hexanoyl-CoA + FAD <=> trans-Hex-2-enoyl-CoA + FADH2 (R04751, EC 1.3.8.7). Catalysed by acyl-CoA dehydrogenase: acd11, acd6, acd3, acd12, acd4.
(22) trans-Hex-2-enoyl-CoA <=> (S)-Hydroxyhexanoyl-CoA. Reaction R04749. No gene is listed for this step.
(23) (S)-Hydroxyhexanoyl-CoA <=> 3-Oxohexanoyl-CoA. Reaction R04748. No gene is listed for this step.
(24) 3-Oxohexanoyl-CoA <=> Butanoyl-CoA + Acetyl-CoA. Acetyl-CoA + Butanoyl-CoA <=> CoA + 3-Oxohexanoyl-CoA (R01177, EC 2.3.1.16, 2.3.1.9). Catalysed by acetyl-CoA C-acetyltransferase: acaB8, acaB1, acaB3, acaB4, acaB7; acetyl-CoA acyltransferase: acaB6, acaB2, acaB5.
(25) Butanoyl-CoA <=> Crotonoyl-CoA. Butanoyl-CoA + FAD <=> FADH2 + Crotonoyl-CoA (R01175, EC 1.3.8.7). Catalysed by acyl-CoA dehydrogenase: acd11, acd6, acd3, acd12, acd4.
(26) Crotonoyl-CoA <=> (S)-3-Hydroxybutanoyl-CoA. (S)-3-Hydroxybutanoyl-CoA <=> Crotonoyl-CoA + H2O (R03026, EC 4.2.1.150, 4.2.1.17). Catalysed by short-chain-enoyl-CoA hydratase: fadA4 (NP_3434A); enoyl-CoA hydratase / 3-hydroxyacyl-CoA dehydrogenase: hbd2 (NP_2754A), hbd3 (NP_4322A).
(27) (S)-3-Hydroxybutanoyl-CoA <=> Acetoacetyl-CoA. (S)-3-Hydroxybutanoyl-CoA + NAD+ <=> Acetoacetyl-CoA + NADH + H+ (R01975, EC 1.1.1.35). Catalysed by enoyl-CoA hydratase / 3-hydroxyacyl-CoA dehydrogenase: hbd2, hbd3.
(28) Acetoacetyl-CoA <=> Acetyl-CoA. Reaction R00238 (acaB8, acaB1, acaB3, acaB4, acaB7, acaB6, acaB2, acaB5), as in step 1 of module M00849.

## Cobalamin biosynthesis, anaerobic, uroporphyrinogen III => sirohydrochlorin => cobyrinate a,c-diamide (module M00924, partly present)
(1) Uroporphyrinogen III <=> Precorrin 2. 2 S-Adenosyl-L-methionine + Uroporphyrinogen III <=> 2 S-Adenosyl-L-homocysteine + Precorrin 2 (R03194, EC 2.1.1.107). Catalysed by uroporphyrin-III C-methyltransferase: sirA (NP_1328A).
(2) Precorrin 2 <=> Sirohydrochlorin. Precorrin 2 + NAD+ <=> Sirohydrochlorin + NADH + H+ (R03947, EC 1.3.1.76). Catalysed by precorrin-2 dehydrogenase: sirC (NP_4500A).
(3) Sirohydrochlorin <=> Cobalt-sirohydrochlorin. Sirohydrochlorin + Cobalt ion <=> Cobalt-sirohydrochlorin + 2 H+ (R05807, EC 4.99.1.3). Catalysed by sirohydrochlorin cobaltochelatase: cbiX1 (NP_1108A), cbiX2 (NP_1588A).
(4) Cobalt-sirohydrochlorin <=> Cobalt-factor III. Cobalt-sirohydrochlorin + S-Adenosyl-L-methionine <=> Cobalt-factor III + S-Adenosyl-L-homocysteine (R05808, EC 2.1.1.151). Catalysed by precorrin-2/cobalt-factor-2 C20-methyltransferase: cbiL (NP_1122A).
(5) Cobalt-factor III <=> Cobalt-precorrin 4. S-Adenosyl-L-methionine + Cobalt-factor III + Reduced acceptor <=> S-Adenosyl-L-homocysteine + Cobalt-precorrin 4 + Acceptor (R11580, EC 2.1.1.272). Catalysed by precorrin-3B C17-methyltransferase / cobalt-factor III methyltransferase: cbiH2 (NP_1114A), cbiH1 (NP_1116A).
(6) Cobalt-precorrin 4 <=> Cobalt-precorrin 5A. Cobalt-precorrin 4 + S-Adenosyl-L-methionine <=> Cobalt-precorrin 5A + S-Adenosyl-L-homocysteine (R05810, EC 2.1.1.271). Catalysed by precorrin-4/cobalt-precorrin-4 C11-methyltransferase: cbiF (NP_1120A).
(7) Cobalt-precorrin 5A <=> Cobalt-precorrin 5B. Cobalt-precorrin 5A + H2O <=> Cobalt-precorrin 5B + Acetaldehyde (R07772, EC 3.7.1.12). Catalysed by cobalt-precorrin 5A hydrolase: cbiG (NP_1118A).
(8) Cobalt-precorrin 5B <=> Cobalt-precorrin 6. Reaction R07773. No gene is listed for this step.
(9) Cobalt-precorrin 6 <=> Cobalt-dihydro-precorrin 6. Reaction R05812. No gene is listed for this step.
(10) Cobalt-dihydro-precorrin 6 <=> Cobalt-precorrin 7. Cobalt-dihydro-precorrin 6 + S-Adenosyl-L-methionine <=> Cobalt-precorrin 7 + S-Adenosyl-L-homocysteine + CO2 (R07774, EC 2.1.1.196). Catalysed by cobalt-precorrin-6B (C15)-methyltransferase: cbiT (NP_1124A).
(11) Cobalt-precorrin 7 <=> Cobalt-precorrin 8. Cobalt-precorrin 7 + S-Adenosyl-L-methionine <=> Cobalt-precorrin 8 + S-Adenosyl-L-homocysteine (R07775, EC 2.1.1.289). Catalysed by cobalt-precorrin-7 (C5)-methyltransferase: cbiE (NP_1088A).
(12) Cobalt-precorrin 8 <=> Cobyrinate (R05814, EC 5.4.99.60). Catalysed by precorrin-8X/cobalt-precorrin-8 methylmutase: cbiC (NP_1090A).
(13) Cobyrinate <=> Cob(II)yrinate a,c diamide. Cobyrinate + 2 L-Glutamine + 2 ATP + 2 H2O <=> Cob(II)yrinate a,c diamide + 2 L-Glutamate + 2 ADP + 2 Orthophosphate (R05815, EC 6.3.5.11). Catalysed by cobyrinic acid a,c-diamide synthase: cbiA (NP_0738A).

## Histidine biosynthesis, PRPP => histidine (module M00026, partly present)
(1) 5-Phospho-alpha-D-ribose 1-diphosphate <=> 1-(5-Phospho-D-ribosyl)-ATP. 1-(5-Phospho-D-ribosyl)-ATP + Diphosphate <=> ATP + 5-Phospho-alpha-D-ribose 1-diphosphate (R01071, EC 2.4.2.17). Catalysed by ATP phosphoribosyltransferase: hisG (NP_1062A).
(2) 1-(5-Phospho-D-ribosyl)-ATP <=> Phosphoribosyl-AMP. 1-(5-Phospho-D-ribosyl)-ATP + H2O <=> Phosphoribosyl-AMP + Diphosphate (R04035, EC 3.6.1.31). Catalysed by phosphoribosyl-ATP pyrophosphohydrolase: hisE (NP_0470A).
(3) Phosphoribosyl-AMP <=> 5-(5-Phospho-D-ribosylaminoformimino)-1-(5-phosphoribosyl)-imidazole-4-carboxamide. Phosphoribosyl-AMP + H2O <=> 5-(5-Phospho-D-ribosylaminoformimino)-1-(5-phosphoribosyl)-imidazole-4-carboxamide (R04037, EC 3.5.4.19). Catalysed by phosphoribosyl-AMP cyclohydrolase: hisI (NP_5154A).
(4) 5-(5-Phospho-D-ribosylaminoformimino)-1-(5-phosphoribosyl)-imidazole-4-carboxamide <=> N-(5'-Phospho-D-1'-ribulosylformimino)-5-amino-1-(5''-phospho-D-ribosyl)-4-imidazolecarboxamide (R04640, EC 5.3.1.16). Catalysed by phosphoribosylformimino-5-aminoimidazole carboxamide ribotide isomerase: hisA (NP_1268A).
(5) N-(5'-Phospho-D-1'-ribulosylformimino)-5-amino-1-(5''-phospho-D-ribosyl)-4-imidazolecarboxamide <=> D-erythro-1-(Imidazol-4-yl)glycerol 3-phosphate. N-(5'-Phospho-D-1'-ribulosylformimino)-5-amino-1-(5''-phospho-D-ribosyl)-4-imidazolecarboxamide + L-Glutamine <=> D-erythro-1-(Imidazol-4-yl)glycerol 3-phosphate + 1-(5'-Phosphoribosyl)-5-amino-4-imidazolecarboxamide + L-Glutamate (R04558, EC 4.3.2.10). Catalysed by imidazole glycerol-phosphate synthase subunit HisF: hisF (NP_4158A); imidazole glycerol-phosphate synthase subunit HisH: hisH (NP_0082A).
(6) D-erythro-1-(Imidazol-4-yl)glycerol 3-phosphate <=> 3-(Imidazol-4-yl)-2-oxopropyl phosphate. D-erythro-1-(Imidazol-4-yl)glycerol 3-phosphate <=> 3-(Imidazol-4-yl)-2-oxopropyl phosphate + H2O (R03457, EC 4.2.1.19). Catalysed by imidazoleglycerol-phosphate dehydratase: hisB (NP_2258A).
(7) 3-(Imidazol-4-yl)-2-oxopropyl phosphate <=> L-Histidinol phosphate. L-Histidinol phosphate + 2-Oxoglutarate <=> 3-(Imidazol-4-yl)-2-oxopropyl phosphate + L-Glutamate (R03243, EC 2.6.1.9). Catalysed by histidinol-phosphate aminotransferase: hisC (NP_2140A).
(8) L-Histidinol phosphate <=> L-Histidinol. Reaction R03013. No gene is listed for this step.
(9) L-Histidinol <=> L-Histidinal. L-Histidinol + NAD+ <=> L-Histidinal + NADH + H+ (R03012, EC 1.1.1.23). Catalysed by histidinol dehydrogenase: hisD (NP_2876A).
(10) L-Histidinal <=> L-Histidine. L-Histidinal + H2O + NAD+ <=> L-Histidine + NADH + H+ (R01163, EC 1.1.1.23). Catalysed by histidinol dehydrogenase: hisD.

## Glycolysis (Embden-Meyerhof pathway), glucose => pyruvate (module M00001, partly present)
(1) alpha-D-Glucose <=> alpha-D-Glucose 6-phosphate. Reaction R01786 or R02189 or R09085. No gene is listed for this step.
(2) alpha-D-Glucose 6-phosphate <=> D-Fructose 6-phosphate (R13199, EC 5.3.1.9). Catalysed by glucose-6-phosphate isomerase: pgi (NP_4992A).
(3) D-Fructose 6-phosphate <=> D-Fructose 1,6-bisphosphate. Reaction R00756 or R05805. No gene is listed for this step.
(4) D-Fructose 1,6-bisphosphate <=> Glycerone phosphate + D-Glyceraldehyde 3-phosphate (R01068, EC 4.1.2.13). Catalysed by fructose-bisphosphate aldolase, class I: fba1 (NP_1594A); fructose-bisphosphate aldolase / 2-amino-3,7-dideoxy-D-threo-hept-6-ulosonate synthase: fba2 (NP_3160A).
(5) Glycerone phosphate <=> D-Glyceraldehyde 3-phosphate. Reaction R01015 (tpiA1, tpiA2), as in step 1 of module M00002.
(6) D-Glyceraldehyde 3-phosphate <=> 3-Phospho-D-glyceroyl phosphate. Reaction R01061 (gap), as in step 2 of module M00002. Alternatively: Reaction R01063 (gap), as in step 2 of module M00002.
(7) 3-Phospho-D-glyceroyl phosphate <=> 3-Phospho-D-glycerate. Reaction R01512 (pgk), as in step 3 of module M00002.
(8) 3-Phospho-D-glycerate <=> 2-Phospho-D-glycerate. Reaction R01518 (gpmI), as in step 4 of module M00002.
(9) 2-Phospho-D-glycerate <=> Phosphoenolpyruvate. Reaction R00658 (eno), as in step 5 of module M00002.
(10) Phosphoenolpyruvate <=> Pyruvate. Reaction R00200 (pykA), as in step 6 of module M00002.

## Reductive pentose phosphate cycle (Calvin cycle) (module M00165, partly present)
(1) CO2 + D-Ribulose 1,5-bisphosphate <=> 3-Phospho-D-glycerate. D-Ribulose 1,5-bisphosphate + CO2 + H2O <=> 2 3-Phospho-D-glycerate (R00024, EC 4.1.1.39). Catalysed by ribulose-bisphosphate carboxylase large chain: rbcL.
(2) 3-Phospho-D-glycerate <=> 3-Phospho-D-glyceroyl phosphate. Reaction R01512 (pgk), as in step 3 of module M00002.
(3) 3-Phospho-D-glyceroyl phosphate <=> D-Glyceraldehyde 3-phosphate. Reaction R01061 (gap), as in step 2 of module M00002. Alternatively: Reaction R01063 (gap), as in step 2 of module M00002.
(4) D-Glyceraldehyde 3-phosphate <=> Glycerone phosphate. Reaction R01015 (tpiA1, tpiA2), as in step 1 of module M00002.
(5) D-Glyceraldehyde 3-phosphate + Glycerone phosphate <=> D-Fructose 1,6-bisphosphate. Reaction R01068 (fba1, fba2), as in step 4 of module M00001.
